Primary bile acid biosynthesis in Clostridium beijerinckii ATCC 35702
Subsystem of Clostridium_beijerinckii_ATCC_35702_SA-1_SEED_model (marcelo-nd/bacarena_DF), a genome-scale metabolic model of Clostridium beijerinckii ATCC 35702. It holds 6 reactions and 11 genes.
The model file names no subsystems; reactions are grouped by the subsystem or pathway that their identifiers have in BiGG, VMH, KEGG or MetaCyc, so a group may be only a fragment of its pathway.

1. chenodeoxycholoyltaurine amidohydrolase (rxn02796_c0), EC 3.5.1.24, 3.5.1.74
   H2O + Taurochenodeoxycholate <=> Taurine + Chenodiol  (cytosol_0)
   Genes: fig|864803.3.peg.2791 or fig|864803.3.peg.528 or fig|864803.3.peg.4229 or fig|864803.3.peg.197 or fig|864803.3.peg.2411 or fig|864803.3.peg.2743

2. Taurocholate amidohydrolase (rxn02015_c0), EC 3.5.1.24
   H2O + Taurocholate <=> Taurine + Cholate  (cytosol_0)
   Genes: fig|864803.3.peg.2791 or fig|864803.3.peg.528 or fig|864803.3.peg.4229 or fig|864803.3.peg.197 or fig|864803.3.peg.2411 or fig|864803.3.peg.2743

3. Glycocholate amidohydrolase (rxn04068_c0), EC 3.5.1.24
   H2O + Glycocholate <=> Glycine + Cholate  (cytosol_0)
   Genes: fig|864803.3.peg.2411 or fig|864803.3.peg.2743 or fig|864803.3.peg.528 or fig|864803.3.peg.4229 or fig|864803.3.peg.2791 or fig|864803.3.peg.197

4. Glycochenodeoxycholate amidohydrolase (rxn02795_c0), EC 3.5.1.24
   H2O + Glycochenodeoxycholate <=> Glycine + Chenodiol  (cytosol_0)
   Genes: fig|864803.3.peg.197 or fig|864803.3.peg.4229 or fig|864803.3.peg.528 or fig|864803.3.peg.2791 or fig|864803.3.peg.2743 or fig|864803.3.peg.2411

5. 3alpha 7alpha 12alpha trihydroxy 5beta cholanoyl CoA propanoyl CoA C acyltransferase (rxn02639_c0), EC 2.3.1.176
   Propionyl-CoA + Choloyl-CoA <=> CoA + 3alpha,7alpha,12alpha-Trihydroxy-5beta-24-oxocholestanoyl-CoA  (cytosol_0)
   Genes: fig|864803.3.peg.3908 or fig|864803.3.peg.4972 or fig|864803.3.peg.4039 or fig|864803.3.peg.4105 or fig|864803.3.peg.3616

6. Propanoyl-CoA:acetyl-CoA C-acyltransferase (rxn14138_c0), EC 2.3.1.176
   Propionyl-CoA + Chenodeoxycholoyl-CoA <=> CoA + 3alpha,7alpha-Dihydroxy-5beta-24-oxocholestanoyl-CoA  (cytosol_0)
   Genes: fig|864803.3.peg.3908 or fig|864803.3.peg.4972 or fig|864803.3.peg.4039 or fig|864803.3.peg.4105 or fig|864803.3.peg.3616

Genes: fig|864803.3.peg.2791, fig|864803.3.peg.528, fig|864803.3.peg.4229, fig|864803.3.peg.197, fig|864803.3.peg.2411, fig|864803.3.peg.2743, fig|864803.3.peg.3908, fig|864803.3.peg.4972, fig|864803.3.peg.4039, fig|864803.3.peg.4105, fig|864803.3.peg.3616